Path2Models BMID000000142114: Glutathione metabolism
Organism: Mycoplasma gallisepticum (strain F)
2 reactions and 1 gene.
The model assigns no subsystems; reactions are grouped by the KEGG pathway of their KEGG reaction, so a group may be only a fragment of its pathway. Arrows are two-way because the pipeline did not curate directions.

1. L-cysteinylglycine dipeptidase, EC 3.4.11.1, 3.4.11.2, 3.4.11.23, 3.4.13.-, 3.4.13.18, 3.4.13.3
   H2O + L-cysteinylglycine ⇌ glycine + L-cysteine zwitterion  (intracellular)
   Genes: MGF_2807
   KEGG R00899

2. R04951, EC 3.4.11.1, 3.4.11.2, 3.4.11.23, 3.4.13.-
   H2O + R-S-Cysteinylglycine ⇌ S-alkyl-L-cysteine + glycine  (intracellular)
   Genes: MGF_2807
   KEGG R04951